Purine metabolism in Legionella pneumophila 2300/99 Alcoy
Subsystem of 423212.4 (emmamglass/PATHGENN), a genome-scale metabolic model of Legionella pneumophila 2300/99 Alcoy. It holds 82 reactions and 91 genes.
The model file names no subsystems; reactions are grouped by the subsystem or pathway that their identifiers have in BiGG, VMH, KEGG or MetaCyc, so a group may be only a fragment of its pathway.
Identifiers like asan:AWM72_03570 are KEGG genes, often of other species, which seem to stand in for this genome's matching genes.

1. 3.6.4.9-RXN, EC 3.6.1.15, 3.6.1.3, 3.6.1.5
   ATP + H2O → ADP + Phosphate + H+  (cytosol)
   Genes: asan:AWM72_03570 or gps:C427_1952 or lpc:LPC_1053 or lpa:lpa_03928 or lph:LPV_1166 or saf:SULAZ_1426 or lpa:lpa_01464 or cmq:B840_02390 or lpa:lpa_00415 or saci:Sinac_7086 or tum:CBW65_20985 or xau:Xaut_4589 or coh:EAV92_14570

2. 5'-Nucleotidase, EC 3.1.3.5
   AMP + H2O → Adenosine + Phosphate  (cytosol)
   Genes: mdv:C5Q96_06450 or bana:BARAN1_0251 or vne:CFK40_00060 or pcay:FRD00_28655 or lpa:lpa_03910 or lpc:LPC_0707

3. N-Ribosyladenine Ribohydrolase, EC 3.2.2.1, 3.2.2.7
   H2O + Adenosine ⇌ Adenine + beta-D-Ribofuranose  (cytosol)
   Genes: lpa:lpa_00292

4. ADENPRIBOSYLTRAN-RXN, EC 2.4.2.7, 2.4.2.8
   Adenine + PRPP → PPi + AMP + H+  (cytosol)
   Genes: lpp:lpp1476 or syf:Synpcc7942_2454

5. Inosinase, EC 3.2.2.1, 3.2.2.2
   H2O + Inosine ⇌ HYXN + beta-D-Ribofuranose  (cytosol)
   Genes: lpa:lpa_00292

6. Hypoxanthine Phosphoribosyltransferase, EC 2.4.2.8
   HYXN + PRPP → PPi + H+ + IMP  (cytosol)
   Genes: lpp:lpp1476

7. IMP dehydrogenase, EC 1.1.1.205
   IMP + H2O + NAD ⇌ XMP + NADH + H+  (cytosol)
   Genes: lpc:LPC_3127 or lpo:LPO_1762 or mka:MK1600

8. Xanthosine 5'-Phosphate Phosphohydrolase, EC 3.1.3.5
   H2O + XMP → Xanthosine + Phosphate  (cytosol)
   Genes: mdv:C5Q96_06450 or bana:BARAN1_0251 or vne:CFK40_00060 or pcay:FRD00_28655 or lpa:lpa_03910 or lpc:LPC_0707

9. RXN0-363, EC 3.2.2.1, 3.2.2.8
   H2O + Xanthosine ⇌ D-Ribose + XAN  (cytosol)
   Genes: lpa:lpa_00292

10. Xmp:Pyrophosphate Phosphoribosyltransferase, EC 2.4.2.22, 2.4.2.8
   XAN + PRPP → PPi + H+ + XMP  (cytosol)
   Genes: lpp:lpp1476 or pto:PTO0589

11. Gmp Synthetase, EC 6.3.4.1, 6.3.5.2
   ATP + NH3 + XMP → PPi + AMP + 3 H+ + GMP  (cytosol)
   Genes: chv:CHELV3228_0390 or lpo:LPO_1761 or ftu:FTT_0909

12. 5'-AMP nucleotidase, EC 3.1.3.5
   GMP + H2O ⇌ Guanosine + Phosphate  (cytosol)
   Genes: mdv:C5Q96_06450 or bana:BARAN1_0251 or vne:CFK40_00060 or pcay:FRD00_28655 or lpa:lpa_03910 or lpc:LPC_0707

13. Guanosine ribohydrolase, EC 3.2.2.1
   H2O + Guanosine ⇌ Guanine + beta-D-Ribofuranose  (cytosol)
   Genes: lpa:lpa_00292

14. Diphosphate 5-Phospho-Alpha-D-Ribosyltransferase, EC 2.4.2.22, 2.4.2.7, 2.4.2.8
   Guanine + PRPP → PPi + H+ + GMP  (cytosol)
   Genes: lpp:lpp1476 or pto:PTO0589 or syf:Synpcc7942_2454

15. Guanylate Kinase, EC 2.7.4.8
   ATP + H+ + GMP ⇌ ADP + GDP  (cytosol)
   Genes: lpa:lpa_02929

16. Guanosine 3',5'-Cyclic Phosphate 5'-Nucleotidohydrolase, Nucleus, EC 3.1.4.17, 3.1.4.35
   H2O + cGMP ⇌ H+ + GMP  (cytosol)
   Genes: lpc:LPC_1418

17. Guanine Deaminase, EC 3.5.4.3
   H2O + H+ + Guanine → NH3 + XAN  (cytosol)
   Genes: lpa:lpa_02897 or cml:BN424_3207

18. Xanthosine:Orthophosphate Ribosyltransferase, EC 2.4.2.-, 2.4.2.1
   XAN + Ribose 1-phosphate → Phosphate + Xanthosine  (cytosol)
   Genes: lpn:lpg1434

19. GMP synthase, EC 6.3.5.2
   H2O + ATP + L-Glutamine + XMP → PPi + AMP + L-Glutamate + 3 H+ + GMP  (cytosol)
   Genes: chv:CHELV3228_0390 or lpo:LPO_1761 or ftu:FTT_0909

20. 5'-AMP nucleotidase, EC 3.1.3.5, 3.1.3.99
   H2O + IMP ⇌ Inosine + Phosphate  (cytosol)
   Genes: mdv:C5Q96_06450 or bana:BARAN1_0251 or vne:CFK40_00060 or pcay:FRD00_28655 or lpa:lpa_03910 or lpc:LPC_0707

21. Adenosine Deaminase, EC 3.5.4.4
   H2O + H+ + Adenosine ⇌ NH3 + Inosine  (cytosol)
   Genes: lpc:LPC_2849 or lpc:LPC_2723

22. ADENYLOSUCCINATE-SYNTHASE-RXN, EC 6.3.4.4
   GTP + L-Aspartate + IMP → Adenylosuccinate + Phosphate + GDP + 2 H+  (cytosol)
   Genes: lpc:LPC_2858

23. 6-N-(1,2-dicarboxyethyl)AMP AMP-lyase, EC 4.3.2.2
   Adenylosuccinate ⇌ AMP + Fumarate  (cytosol)
   Genes: lpm:LP6_2201

24. 6-N-(1,2-Dicarboxyethyl)Amp Amp-Lyase, EC 4.3.2.2
   SAICAR ⇌ Fumarate + AICAR  (cytosol)
   Genes: lpm:LP6_2201

25. 10-Formyltetrahydrofolate:5'-phosphoribosyl-5-amino-4-, EC 2.1.2.3
   10-Formyltetrahydrofolate + AICAR ⇌ FAICAR + Tetrahydrofolate  (cytosol)
   Genes: lpc:LPC_2883

26. Phosphoribosylglycinamide Formyltransferase, EC 2.1.2.2
   10-Formyltetrahydrofolate + GAR ⇌ H+ + Tetrahydrofolate + N-Formyl-GAR  (cytosol)
   Genes: lpn:lpg1672

27. Phosphoribosylformylglycinamidine Synthase, EC 6.3.5.3
   H2O + ATP + L-Glutamine + N-Formyl-GAR → 5'-Phosphoribosylformylglycinamidine + ADP + Phosphate + L-Glutamate + H+  (cytosol)
   Genes: taci:TDSAC_1210 or hco:LOKO_01542

28. Phosphoribosylformylglycinamidine Cyclo-Ligase, EC 6.3.3.1
   ATP + 5'-Phosphoribosylformylglycinamidine ⇌ ADP + Phosphate + H+ + AIR  (cytosol)
   Genes: lpu:LPE509_01517

29. 5-Amino-1-(5-Phospho-D-Ribosyl)Imidazole:Carbon-Dioxide Ligase (Adp-Forming), EC 6.3.4.18
   AIR + ATP + H2CO3 → 5-phosphoribosyl-5-carboxyaminoimidazole + ADP + Phosphate + 2 H+  (cytosol)
   Genes: lpc:LPC_0293

30. IMP 1,2-hydrolase (decyclizing), EC 2.1.2.3, 3.5.4.10
   FAICAR → H2O + IMP  (cytosol)
   Genes: lpc:LPC_2883

31. 2'-Deoxyadenosine 5'-monophosphate phosphohydrolase, EC 3.1.3.5
   dAMP + H2O → Deoxyadenosine + Phosphate  (cytosol)
   Genes: mdv:C5Q96_06450 or bana:BARAN1_0251 or vne:CFK40_00060 or pcay:FRD00_28655 or lpa:lpa_03910 or lpc:LPC_0707

32. Deoxyadenosine Aminohydrolase, EC 3.5.4.4
   H2O + H+ + Deoxyadenosine ⇌ Deoxyinosine + NH3  (cytosol)
   Genes: lpc:LPC_2849 or lpc:LPC_2723

33. Allantoinase, EC 3.5.2.5
   (S)-(+)-allantoin + H2O → Allantoate + H+  (cytosol)
   Genes: lpc:LPC_1066

34. Sulfate Adenylyltransferase, EC 2.7.7.4
   APS + PPi → Sulfate + ATP  (cytosol)
   Genes: nde:NIDE0411 or nio:NITINOP_1277 or rpe:RPE_1761 or pmob:HG718_01310 or acry:AC20117_02190 or arb:A9P82_09380

35. Adenylylsulfate Kinase, EC 2.7.1.25
   ATP + APS ⇌ 3-phosphoadenylylsulfate + ADP + H+  (cytosol)
   Genes: nde:NIDE0411 or nio:NITINOP_1277 or rpe:RPE_1761 or pmob:HG718_01310

36. 2',3'-Cyclic GMP 3'-nucleotidohydrolase, EC 3.1.4.16
   2',3'-Cyclic GMP + H2O ⇌ Gp + H+  (cytosol)
   Genes: vne:CFK40_00060

37. 3'-nucleotidase (GMP), EC 3.1.3.6
   H2O + Gp → Phosphate + Guanosine  (cytosol)
   Genes: vne:CFK40_00060

38. 2',3'-Cyclic AMP 3'-nucleotidohydrolase, EC 3.1.4.16
   2',3'-Cyclic AMP + H2O ⇌ 3'-AMP + H+  (cytosol)
   Genes: vne:CFK40_00060

39. 3'-Adenosine monophosphate phosphohydrolase, EC 3.1.3.6
   H2O + 3'-AMP → Phosphate + Adenosine  (cytosol)
   Genes: vne:CFK40_00060

40. (S)(+)-Allantoin racemase, EC 5.1.99.3
   Allantoin ⇌ (R)-Allantoin  (cytosol)
   Genes: lph:LPV_2285

41. Gtp Diphosphokinase, EC 2.7.6.5
   ATP + GTP ⇌ AMP + 2 H+ + Guanosine 5'-triphosphate,3'-diphosphate  (cytosol)
   Genes: lpc:LPC_0872 or lpa:lpa_02927

42. Guanosine-5'-Triphosphate,3'-Diphosphate Pyrophosphatase, EC 3.6.1.11, 3.6.1.40
   Guanosine 5'-triphosphate,3'-diphosphate + H2O → Guanosine 3',5'-bis(diphosphate) + Phosphate + H+  (cytosol)
   Genes: tav:G4V39_10830 or tid:Thein_0147 or cthi:THC_1650

43. Guanosine-3',5'-bis(diphosphate) 3'-pyrophosphohydrolase, EC 3.1.7.2
   H2O + Guanosine 3',5'-bis(diphosphate) → PPi + GDP  (cytosol)
   Genes: lpa:lpa_02927

44. Adenylate Cyclase, Nucleus, EC 4.6.1.1
   ATP → cAMP + PPi + H+  (cytosol)
   Genes: rhl:LPU83_pLPU83d0820 or lpa:lpa_01760 or lpc:LPC_0906 or tmc:LMI_0371 or cyc:PCC7424_5004 or oac:Oscil6304_5106 or arp:NIES39_E02730 or lfs:HFV01_24045 or oxy:HCG48_24790 or dba:Dbac_0632 or laj:A0128_13860 or lpu:LPE509_02539 or ter:Tery_3412 or lpa:lpa_02522 or lpc:LPC_0737

45. Adenosine 3',5'-Phosphate 5'-Nucleotidohydrolase, Nucleus, EC 3.1.4.17, 3.1.4.53
   H2O + cAMP → AMP + H+  (cytosol)
   Genes: lpc:LPC_1418 or metb:AW729_01355

46. Guanylate Cyclase, Nucleus, EC 4.6.1.1, 4.6.1.2
   GTP → cGMP + PPi + H+  (cytosol)
   Genes: rhl:LPU83_pLPU83d0820 or lpa:lpa_01760 or lpc:LPC_0906 or tmc:LMI_0371 or cyc:PCC7424_5004 or oac:Oscil6304_5106 or arp:NIES39_E02730 or pser:ABRG53_0382 or lfs:HFV01_24045 or oxy:HCG48_24790 or dba:Dbac_0632 or laj:A0128_13860 or lpu:LPE509_02539 or ter:Tery_3412 or lpa:lpa_02522 or lpc:LPC_0737

47. XTP pyrophosphohydrolase, EC 3.6.1.-, 3.6.1.19, 3.6.1.66
   XTP + H2O → PPi + 2 H+ + XMP  (cytosol)
   Genes: cst:CLOST_0588 or pbq:C3V37_07720 or lpc:LPC_1994

48. GTP diphosphohydrolase (diphosphate-forming), EC 3.6.1.19, 3.6.1.8
   H2O + GTP → PPi + 2 H+ + GMP  (cytosol)
   Genes: cst:CLOST_0588 or pbq:C3V37_07720 or lpc:LPC_1994

49. GTP:pyruvate 2-O-phosphotransferase, EC 2.7.1.40
   GDP + Phosphoenolpyruvate + H+ ⇌ Pyruvate + GTP  (cytosol)
   Genes: lpc:LPC_0157

50. dATP:pyruvate O2-phosphotransferase, EC 2.7.1.40
   Phosphoenolpyruvate + H+ + dGDP ⇌ Pyruvate + dGTP  (cytosol)
   Genes: lpc:LPC_0157

51. dATP:pyruvate 2-O-phosphotransferase, EC 2.7.1.40
   Phosphoenolpyruvate + H+ + dADP ⇌ Pyruvate + dATP  (cytosol)
   Genes: lpc:LPC_0157

52. Dadp Phosphotransferase, EC 2.7.4.6
   ATP + dADP ⇌ ADP + dATP  (cytosol)
   Genes: lpc:LPC_0969

53. 2'-Deoxyguanosine 5'-triphosphate diphosphohydrolase, EC 3.6.1.-, 3.6.1.19
   H2O + dGTP → PPi + 2 H+ + dGMP  (cytosol)
   Genes: cst:CLOST_0588 or pbq:C3V37_07720 or lpc:LPC_1994

54. 2'-Deoxyguanosine 5'-monophosphate phosphohydrolase, EC 3.1.3.5
   dGMP + H2O → Deoxyguanosine + Phosphate  (cytosol)
   Genes: mdv:C5Q96_06450 or bana:BARAN1_0251 or vne:CFK40_00060 or pcay:FRD00_28655 or lpa:lpa_03910 or lpc:LPC_0707

55. dGTP triphosphohydrolase, EC 3.1.5.1
   H2O + dGTP ⇌ Deoxyguanosine + H+ + Triphosphate  (cytosol)
   Genes: lph:LPV_2150

56. Dgmp Phosphotransferase, EC 2.7.4.12, 2.7.4.8
   ATP + H+ + dGMP ⇌ ADP + dGDP  (cytosol)
   Genes: lpa:lpa_02929

57. 2'-Deoxyguanosine 5'-diphosphate:oxidized-thioredoxin, EC 1.17.4.1
   GDP + trdrd ⇌ H2O + dGDP + trdox  (cytosol)
   Genes: lpu:LPE509_01414 or lpn:lpg1774

58. Dgdp Phosphotransferase, EC 2.7.4.6
   ATP + dGDP ⇌ ADP + dGTP  (cytosol)
   Genes: lpc:LPC_0969

59. 2'-Deoxyadenosine 5'-diphosphate:oxidized-thioredoxin, EC 1.17.4.1
   ADP + trdrd ⇌ H2O + dADP + trdox  (cytosol)
   Genes: lpu:LPE509_01414 or lpn:lpg1774

60. Atp:Damp Phosphotransferase, EC 2.7.4.11, 2.7.4.3
   ATP + H+ + dAMP ⇌ ADP + dADP  (cytosol)
   Genes: lpu:LPE509_01792

61. ADP phosphohydrolase, EC 3.6.1.5
   H2O + ADP → Phosphate + AMP + 2 H+  (cytosol)
   Genes: lpa:lpa_01464

62. 3.6.5.1-RXN, EC 3.6.1.15, 3.6.1.5
   H2O + GTP → Phosphate + GDP + H+  (cytosol)
   Genes: lpa:lpa_01464

63. Nucleoside-Diphosphatase (Gdp), Golgi, EC 3.6.1.42, 3.6.1.5, 3.6.1.6
   H2O + GDP → Phosphate + 2 H+ + GMP  (cytosol)
   Genes: lpa:lpa_01464

64. 1-(5'-Phosphoribosyl)-5-Amino-4-Imidazolecarboxamide:Pyrophosphate Phosphoribosyltransferase, EC 2.4.2.7
   5-Amino-4-imidazolecarboxyamide + PRPP → AICAR + PPi + H+  (cytosol)
   Genes: syf:Synpcc7942_2454

65. APS:ATP adenylyltransferase, EC 2.7.7.53
   ATP + APS → Sulfate + H+ + AppppA  (cytosol)
   Genes: pfi:PFC_04760

66. Bis(5'-Nucleosyl)-Tetraphosphatase (Symmetrical), EC 3.6.1.41
   AppppA + H2O ⇌ 2 ADP  (cytosol)
   Genes: lph:LPV_3298

67. ADP:ATP adenylyltransferase, EC 2.7.7.53
   ATP + ADP → Phosphate + H+ + AppppA  (cytosol)
   Genes: pfi:PFC_04760

68. ATP:ADP phosphatransferase
   →
   Genes: lpc:LPC_0969 Closed in the default model.

69. Gdp Phosphotransferase, EC 2.7.4.6
   ATP + GDP ⇌ ADP + GTP  (cytosol)
   Genes: lpc:LPC_0969

70. Atp:Didp Phosphotransferase, EC 2.7.4.6
   dIDP + ATP ⇌ dITP + ADP  (cytosol)
   Genes: lpc:LPC_0969

71. 2'-Deoxyinosine-5'-triphosphate pyrophosphohydrolase, EC 3.6.1.-, 3.6.1.19
   dITP + H2O → dIMP + PPi + 2 H+  (cytosol)
   Genes: cst:CLOST_0588 or pbq:C3V37_07720 or lpc:LPC_1994

72. Glutamine Ribosylpyrophosphate 5-Phosphate Amidotransferase, EC 2.4.2.14
   H2O + L-Glutamine + PRPP → PPi + L-Glutamate + H+ + 5-Phosphoribosylamine  (cytosol)
   Genes: lpn:lpg1674

73. Phosphoribosylglycinamide Synthetase, EC 6.3.4.13
   5-Phosphoribosylamine + ATP + Glycine → ADP + Phosphate + H+ + GAR  (cytosol)
   Genes: lpn:lpg1673

74. Adp-Ribose Pyrophosphatase, EC 3.6.1.-, 3.6.1.13, 3.6.1.21
   ADPribose + H2O → AMP + 2 H+ + ribose-5-phosphate  (cytosol)
   Genes: lpc:LPC_1822

75. Phosphoribosylaminoimidazole-Succinocarboxamide Synthetase, EC 6.3.2.6
   5'-Phosphoribosyl-4-carboxy-5-aminoimidazole + ATP + L-Aspartate → SAICAR + ADP + Phosphate + 2 H+  (cytosol)
   Genes: lpu:LPE509_01519

76. Urate,Nadh:Oxygen Oxidoreductase (5-Hydroxyisourate Forming), EC 1.14.13.113
   Urate + NADH + O2 + H+ → 5-Hydroxyisourate + H2O + NAD  (cytosol)
   Genes: kgy:EHF36_08190

77. 5-carboxyamino-1-(5-phospho-D-ribosyl)imidazole carboxymutase, EC 5.4.99.18
   5'-Phosphoribosyl-4-carboxy-5-aminoimidazole → H+ + 5-phosphoribosyl-5-carboxyaminoimidazole  (cytosol)
   Genes: lph:LPV_0298

78. Adenylokinase, EC 2.7.4.3
   ATP + AMP + H+ ⇌ 2 ADP  (cytosol)
   Genes: lpu:LPE509_01792

79. Inosine 5'-triphosphate pyrophosphohydrolase, EC 3.6.1.-, 3.6.1.19, 3.6.1.8
   H2O + ITP → PPi + 2 H+ + IMP  (cytosol)
   Genes: cst:CLOST_0588 or pbq:C3V37_07720 or lpc:LPC_1994

80. Idp Phosphohydrolase, EC 3.6.1.5, 3.6.1.6, 3.6.1.64
   H2O + IDP → Phosphate + 2 H+ + IMP  (cytosol)
   Genes: lpa:lpa_01464

81. Itp Phosphohydrolase, EC 3.6.1.-, 3.6.1.15, 3.6.1.5
   H2O + ITP → Phosphate + H+ + IDP  (cytosol)
   Genes: lpa:lpa_01464

82. ATP:IDP phosphotransferase, EC 2.7.4.6
   ATP + IDP ⇌ ADP + ITP  (cytosol)
   Genes: lpc:LPC_0969